Oxidative Phosphorylation in an organism or community that the file does not name
Subsystem of SRR9220337.asm1 (Gibbons-Lab/2021_microbiome_course_data), a genome-scale metabolic model of an organism or community that the file does not name. It holds 60 reactions and 119 genes.
The model file names no subsystems; reactions are grouped by the subsystem or pathway that their identifiers have in BiGG, VMH, KEGG or MetaCyc, so a group may be only a fragment of its pathway.

1. ATP synthase (four protons for one ATP) (periplasm) (ATPS4rpp), EC 3.6.3.14
   ADP [cytosol] + 4 H+ [periplasm] + Phosphate [cytosol] ⇌ ATP [cytosol] + H2O [cytosol] + 3 H+ [cytosol]
   Genes: (k141_689_18 and k141_689_19 and k141_689_20 and k141_689_21 and k141_689_22 and k141_689_23 and k141_689_24 and k141_689_25) or (k141_689_17 and k141_689_18 and k141_689_19 and k141_689_20 and k141_689_21 and k141_689_22 and k141_689_23 and k141_689_24 and k141_689_25)
   MetaNetX MNXR96136

2. Calcium transport via ABC system (CA2abc), EC 3.6.3.8
   ATP [cytosol] + Calcium [extracellular space] + H2O [cytosol] → ADP [cytosol] + Calcium [cytosol] + H+ [cytosol] + Phosphate [cytosol]
   Genes: k141_558_110
   Rhea 18105, 18106; MetaNetX MNXR96434

3. CYO1b
   2 Ferrocytochrome c C42H53FeN8O6S2 + 0.5 O2 → 2 Ferricytochrome c C42H52FeN8O6S2 + H2O  (cytosol)
   Genes: k141_578_59 and k141_578_60
   MetaNetX MNXR96966

4. Cytochrome oxidase bd (ubiquinol-8: 2 protons) (CYTBD)
   2 H+ [cytosol] + 0.5 O2 [cytosol] + Ubiquinol-8 [cytosol] → H2O [cytosol] + 2 H+ [extracellular space] + Ubiquinone-8 [cytosol]
   Genes: k141_19_29 or (k141_19_29 and k141_655_87) or (k141_16_40 and k141_19_29 and k141_578_57 and k141_578_58 and k141_578_59 and k141_578_60 and k141_578_61) or (k141_19_28 and k141_19_29 and k141_578_57 and k141_578_58 and k141_578_59 and k141_578_60 and k141_578_61)
   MetaNetX MNXR97031

5. Cytochrome oxidase bd (ubiquinol-8: 2 protons) (periplasm) (CYTBDpp)
   2 H+ [cytosol] + 0.5 O2 [cytosol] + Ubiquinol-8 [cytosol] → H2O [cytosol] + 2 H+ [periplasm] + Ubiquinone-8 [cytosol]
   Genes: (k141_16_40 and k141_16_41) or (k141_19_28 and k141_19_29) or (k141_19_28 and k141_19_29 and k141_19_30)
   MetaNetX MNXR97031

6. Cytochrome oxidase bo3 (ubiquinol-8: 4 protons) (periplasm) (CYTBO3_4pp)
   4 H+ [cytosol] + 0.5 O2 [cytosol] + Ubiquinol-8 [cytosol] → H2O [cytosol] + 4 H+ [periplasm] + Ubiquinone-8 [cytosol]
   Genes: k141_578_58 and k141_578_59 and k141_578_60 and k141_578_61
   MetaNetX MNXR97036

7. Cytochrome c oxidase aa3  2 protons1 electron    periplasm (CYTCAA3pp)
   2 Ferrocytochrome c C42H53FeN8O6S2 [cytosol] + 2 H+ [cytosol] + 0.5 O2 [cytosol] → 2 Ferricytochrome c C42H52FeN8O6S2 [cytosol] + H2O [cytosol] + 2 H+ [periplasm]
   Genes: k141_578_59 and k141_578_60

8. Formate dehydrogenase (quinone-8) (periplasm) (FDH4pp)
   Formate [periplasm] + 2 H+ [cytosol] + Ubiquinone-8 [cytosol] → CO2 [periplasm] + H+ [periplasm] + Ubiquinol-8 [cytosol]
   Genes: (k141_29_12 and k141_29_13) or (k141_29_12 and k141_29_13 and k141_29_14) or (k141_29_12 and k141_29_13 and k141_699_15) or (k141_699_15 and k141_699_16 and k141_699_17)
   Rhea 29075, 29076; MetaNetX MNXR99478

9. Formate dehydrogenase (quinone-8) (periplasm) (FDH4pp_1), EC 1.2.2.1
   Formate [periplasm] + 2 H+ [cytosol] + Ubiquinone-8 [cytosol] → CO2 [cytosol] + H+ [periplasm] + Ubiquinol-8 [cytosol]
   Genes: (k141_29_12 and k141_29_13 and k141_29_14) or (k141_699_15 and k141_699_16 and k141_699_17)
   MetaNetX MNXR99479

10. Glycerol-3-phosphate dehydrogenase (ubiquinone-8) (G3PD5)
   Glycerol 3-phosphate + Ubiquinone-8 → Dihydroxyacetone phosphate + Ubiquinol-8  (cytosol)
   Genes: k141_293_19 or (k141_466_64 and k141_466_65) or (k141_466_63 and k141_466_64 and k141_466_65)
   Rhea 28751, 28752; MetaNetX MNXR99880

11. Glucose dehydrogenase (ubiquinone-8 as acceptor) (periplasm) (GLCDpp)
   D-Glucose [periplasm] + H2O [periplasm] + Ubiquinone-8 [cytosol] → D-Gluconate [periplasm] + H+ [periplasm] + Ubiquinol-8 [cytosol]
   Genes: k141_624_104 or k141_632_7
   MetaNetX MNXR100177

12. Hydrogenase (ubiquinone-8: 2 protons) (periplasm) (HYD1pp)
   Hydrogen [cytosol] + 2 H+ [cytosol] + Ubiquinone-8 [cytosol] → 2 H+ [periplasm] + Ubiquinol-8 [cytosol]
   Genes: (k141_16_34 and k141_16_35) or (k141_237_11 and k141_237_8) or (k141_16_34 and k141_16_35 and k141_16_36) or (k141_237_10 and k141_237_11 and k141_237_8 and k141_237_9) or (k141_232_102 and k141_518_55 and k141_518_56 and k141_518_58 and k141_518_59 and k141_518_60) or (k141_518_55 and k141_518_56 and k141_518_57 and k141_518_58 and k141_518_59 and k141_518_60)
   Rhea 29059, 29060; MetaNetX MNXR100753

13. D-lactate dehydrogenase (LDH_D2)
   D-Lactate + Ubiquinone-8 → Pyruvate + Ubiquinol-8  (cytosol)
   Genes: k141_524_24 or (k141_269_42 and k141_269_43 and k141_269_44)
   Rhea 29079, 29080; MetaNetX MNXR101039

14. Pyruvate oxidase (POX)
   H2O + Pyruvate + Ubiquinone-8 → Acetate + CO2 + Ubiquinol-8  (cytosol)
   Genes: k141_655_72
   Rhea 29167, 29168; MetaNetX MNXR103067

15. L-Lactate dehydrogenase (ubiquinone) (L_LACD2), EC 1.1.2.3
   L-Lactate + Ubiquinone-8 → Pyruvate + Ubiquinol-8  (cytosol)
   Genes: k141_285_133 or (k141_382_11 and k141_382_12 and k141_382_13)
   MetaNetX MNXR101273

16. NADH dehydrogenase (ubiquinone-8 & 3 protons) (periplasm) (NADH16pp), EC 1.6.5.3
   4 H+ [cytosol] + NADH [cytosol] + Ubiquinone-8 [cytosol] → 3 H+ [periplasm] + NAD+ [cytosol] + Ubiquinol-8 [cytosol]
   Genes: (k141_466_100 and k141_466_101 and k141_466_103 and k141_466_104 and k141_466_105 and k141_466_106 and k141_466_107 and k141_466_96 and k141_466_97 and k141_466_98 and k141_466_99) or (k141_466_100 and k141_466_101 and k141_466_102 and k141_466_103 and k141_466_104 and k141_466_105 and k141_466_106 and k141_466_107 and k141_466_95 and k141_466_96 and k141_466_97 and k141_466_98 and k141_466_99)
   MetaNetX MNXR101864

17. NADH dehydrogenase (ubiquinone-8 ) (NADH5)
   H+ + NADH + Ubiquinone-8 → NAD+ + Ubiquinol-8  (cytosol)
   Genes: k141_16_67 or k141_285_9 or k141_466_95 or k141_624_31 or k141_655_101 or k141_722_27 or (k141_29_83 and k141_466_100 and k141_466_101 and k141_466_102 and k141_466_103 and k141_466_104 and k141_466_105 and k141_466_106 and k141_466_107 and k141_466_95 and k141_466_96 and k141_466_97 and k141_466_98 and k141_466_99) or (k141_466_100 and k141_466_101 and k141_466_102 and k141_466_103 and k141_466_104 and k141_466_105 and k141_466_106 and k141_466_107 and k141_466_95 and k141_466_96 and k141_466_97 and k141_466_98 and k141_466_99 and k141_722_27)
   Rhea 29107, 29108; MetaNetX MNXR101872

18. NADPH Quinone Reductase (Ubiquinone-8) (NADPHQR2)
   H+ + NADPH + Ubiquinone-8 → NADP+ + Ubiquinol-8  (cytosol)
   Genes: k141_237_37 or k141_248_43 or k141_655_101
   Rhea 29111, 29112; MetaNetX MNXR101891

19. NAD transhydrogenase (NADTRHD), EC 1.6.1.1, 1.6.1.2, 1.6.1.3
   NAD+ + NADPH → NADH + NADP+  (cytosol)
   Genes: k141_29_83 or k141_693_24 or (k141_693_23 and k141_693_24)
   Rhea 11692, 11693; KEGG R00112; MetaNetX MNXR101898

20. Nitrate reductase (Ubiquinol-8) (NO3R1)
   2 H+ [cytosol] + Nitrate [cytosol] + Ubiquinol-8 [cytosol] → H2O [cytosol] + 2 H+ [extracellular space] + Nitrite [cytosol] + Ubiquinone-8 [cytosol]
   Genes: k141_338_55 or (k141_699_5 and k141_699_7 and k141_699_8)
   Rhea 29147, 29148; MetaNetX MNXR101986

21. Nitrite Reductase (NADH) (NTRIR2x), EC 1.7.1.15, 1.7.1.4
   5 H+ + 3 NADH + Nitrite → 2 H2O + 3 NAD+ + Ammonium  (cytosol)
   Genes: k141_103_28 or (k141_103_28 and k141_103_29)
   Rhea 24628, 24629; KEGG R00787; MetaNetX MNXR102062

22. Nitrate reductase (Ubiquinol-8) (periplasm) (NO3R1pp)
   2 H+ [cytosol] + Nitrate [cytosol] + Ubiquinol-8 [cytosol] → H2O [cytosol] + 2 H+ [periplasm] + Nitrite [cytosol] + Ubiquinone-8 [cytosol]
   Genes: (k141_338_55 and k141_338_56 and k141_338_57 and k141_338_58) or (k141_699_5 and k141_699_6 and k141_699_7 and k141_699_8)
   Rhea 29147, 29148; MetaNetX MNXR101986

23. Polyphosphate kinase (PPK)
   ATP + Phosphate → ADP + Diphosphate  (cytosol)
   Genes: k141_232_88

24. Polyphosphate kinase (PPK2)
   ATP + Diphosphate → ADP + Inorganic triphosphate  (cytosol)
   Genes: k141_232_88

25. Quinol monooxygenase (Ubiquinol-8) (QMO2)
   2 O2 + Ubiquinol-8 → 2 H+ + 2 Superoxide anion + Ubiquinone-8  (cytosol)
   Genes: k141_237_38
   Rhea 29175, 29176; MetaNetX MNXR103392

26. Succinate dehyrdogenase (SUCD4)
   FADH2 + Ubiquinone-8 → FAD + Ubiquinol-8  (cytosol)
   Genes: k141_624_27 or (k141_19_17 and k141_19_18 and k141_19_19 and k141_19_20)
   MetaNetX MNXR104630

27. Succinate dehydrogenase (irreversible) (SUCDi)
   Ubiquinone-8 + Succinate → Fumarate + Ubiquinol-8  (cytosol)
   Genes: (k141_19_19 and k141_19_20) or (k141_19_17 and k141_19_19 and k141_19_20) or (k141_19_17 and k141_19_18 and k141_19_19 and k141_19_20)
   Rhea 29187, 29188; MetaNetX MNXR99641

28. Tetrathionate Dehydrogenase ubiquinone 8  periplasm (TETDHpp3)
   Ubiquinol-8 [cytosol] + Tetrathionate [periplasm] → 2 H+ [periplasm] + Ubiquinone-8 [cytosol] + 2 Thiosulfate [periplasm]
   Genes: k141_417_20
   MetaNetX MNXR104781

29. Thiosulfate Dehydrogenase menaquinone 8  periplasm (TSULDHpp1)
   2 H+ [periplasm] + Menaquinol 8 [cytosol] + Thiosulfate [periplasm] → Hydrogen sulfide [periplasm] + 2 H+ [cytosol] + Menaquinone 8 [cytosol] + Sulfite [periplasm]
   Genes: k141_655_94 and k141_693_92 and k141_693_93
   MetaNetX MNXR104960

30. Formate Dehydrogenase (menaquinone-8) (periplasm) (FDH5pp)
   Formate [periplasm] + 2 H+ [cytosol] + Menaquinone 8 [cytosol] → CO2 [periplasm] + H+ [periplasm] + Menaquinol 8 [cytosol]
   Genes: (k141_29_12 and k141_29_13) or (k141_29_12 and k141_29_13 and k141_29_14) or (k141_29_12 and k141_29_13 and k141_699_15) or (k141_699_15 and k141_699_16 and k141_699_17)
   MetaNetX MNXR99480

31. Cytochrome oxidase bd (menaquinol-8: 2 protons) (periplasm) (CYTBD2pp)
   2 H+ [cytosol] + Menaquinol 8 [cytosol] + 0.5 O2 [cytosol] → H2O [cytosol] + 2 H+ [periplasm] + Menaquinone 8 [cytosol]
   Genes: (k141_16_40 and k141_16_41) or (k141_19_28 and k141_19_29) or (k141_19_28 and k141_19_29 and k141_655_86 and k141_655_87)
   MetaNetX MNXR97032

32. Formate Dehydrogenase (menaquinone-8) (periplasm) (FDH5pp_1), EC 1.2.2.1
   Formate [periplasm] + 2 H+ [cytosol] + Menaquinone 8 [cytosol] → CO2 [cytosol] + H+ [periplasm] + Menaquinol 8 [cytosol]
   Genes: (k141_29_12 and k141_29_13 and k141_29_14) or (k141_699_15 and k141_699_16 and k141_699_17)
   MetaNetX MNXR99481

33. Dimethyl sulfoxide reductase (Menaquinol 8) (periplasm) (DMSOR1pp)
   Dimethyl sulfoxide [periplasm] + Menaquinol 8 [cytosol] → Dimethyl sulfide [periplasm] + H2O [periplasm] + Menaquinone 8 [cytosol]
   Genes: k141_113_35 or k141_655_95 or (k141_113_34 and k141_113_35) or (k141_655_94 and k141_655_95) or (k141_655_94 and k141_655_95 and k141_655_96) or (k141_655_95 and k141_693_11 and k141_693_8 and k141_693_9)
   MetaNetX MNXR97530

34. Glycerol-3-phosphate dehydrogenase (menaquinone-8) (G3PD6)
   Glycerol 3-phosphate + Menaquinone 8 → Dihydroxyacetone phosphate + Menaquinol 8  (cytosol)
   Genes: k141_293_19 or (k141_466_64 and k141_466_65) or (k141_466_63 and k141_466_64 and k141_466_65)
   Rhea 29223, 29224; MetaNetX MNXR99881

35. Nitrate reductase (Menaquinol-8) (NO3R2)
   2 H+ [cytosol] + Menaquinol 8 [cytosol] + Nitrate [cytosol] → H2O [cytosol] + 2 H+ [extracellular space] + Menaquinone 8 [cytosol] + Nitrite [cytosol]
   Genes: k141_338_55 and k141_699_5 and k141_699_7 and k141_699_8
   Rhea 29139, 29140; MetaNetX MNXR101988

36. Hydrogenase (menaquinone8: 2 protons) (periplasm) (HYD2pp)
   Hydrogen [cytosol] + 2 H+ [cytosol] + Menaquinone 8 [cytosol] → 2 H+ [periplasm] + Menaquinol 8 [cytosol]
   Genes: (k141_16_34 and k141_16_35) or (k141_237_11 and k141_237_8) or (k141_16_34 and k141_16_35 and k141_16_36) or (k141_237_10 and k141_237_11 and k141_237_8 and k141_237_9)
   Rhea 29051, 29052; MetaNetX MNXR100754

37. Nitrate reductase (Menaquinol-8) (periplasm) (NO3R2pp)
   2 H+ [cytosol] + Menaquinol 8 [cytosol] + Nitrate [cytosol] → H2O [cytosol] + 2 H+ [periplasm] + Menaquinone 8 [cytosol] + Nitrite [cytosol]
   Genes: (k141_338_55 and k141_338_56) or (k141_338_55 and k141_338_56 and k141_338_58) or (k141_338_55 and k141_338_56 and k141_338_57 and k141_338_58) or (k141_699_5 and k141_699_6 and k141_699_7 and k141_699_8)
   Rhea 29139, 29140; MetaNetX MNXR101988

38. L-Lactate dehydrogenase (menaquinone) (L_LACD3), EC 1.1.2.3
   L-Lactate + Menaquinone 8 → Menaquinol 8 + Pyruvate  (cytosol)
   Genes: k141_285_133 or (k141_382_11 and k141_382_12 and k141_382_13)
   MetaNetX MNXR101275

39. Quinol monooxygenase (menaquinol 8) (QMO3)
   Menaquinol 8 + 2 O2 → 2 H+ + Menaquinone 8 + 2 Superoxide anion  (cytosol)
   Genes: k141_237_38
   Rhea 29183, 29184; MetaNetX MNXR103393

40. NADH dehydrogenase (menaquinone-8 & 0 protons) (NADH10)
   H+ + Menaquinone 8 + NADH → Menaquinol 8 + NAD+  (cytosol)
   Genes: k141_16_67 or k141_285_9 or k141_624_31 or k141_722_27 or (k141_466_102 and k141_466_103 and k141_466_105 and k141_466_106 and k141_466_95 and k141_466_96 and k141_466_97 and k141_466_98 and k141_466_99 and k141_518_55) or (k141_29_83 and k141_466_100 and k141_466_101 and k141_466_102 and k141_466_103 and k141_466_104 and k141_466_105 and k141_466_106 and k141_466_107 and k141_466_95 and k141_466_96 and k141_466_97 and k141_466_98 and k141_466_99) or (k141_466_100 and k141_466_101 and k141_466_102 and k141_466_103 and k141_466_104 and k141_466_105 and k141_466_106 and k141_466_107 and k141_466_95 and k141_466_96 and k141_466_97 and k141_466_98 and k141_466_99 and k141_722_27)
   Rhea 29243, 29244; MetaNetX MNXR101863

41. Tetrathionate Dehydrogenase menaquinone 8  periplasm (TETDHpp1)
   Menaquinol 8 [cytosol] + Tetrathionate [periplasm] → 2 H+ [periplasm] + Menaquinone 8 [cytosol] + 2 Thiosulfate [periplasm]
   Genes: k141_417_20
   MetaNetX MNXR104779

42. NADH dehydrogenase (menaquinone-8 & 3 protons) (periplasm) (NADH17pp), EC 1.6.5.3
   4 H+ [cytosol] + Menaquinone 8 [cytosol] + NADH [cytosol] → 3 H+ [periplasm] + Menaquinol 8 [cytosol] + NAD+ [cytosol]
   Genes: (k141_466_100 and k141_466_101 and k141_466_103 and k141_466_104 and k141_466_105 and k141_466_106 and k141_466_107 and k141_466_96 and k141_466_97 and k141_466_98 and k141_466_99) or (k141_466_100 and k141_466_101 and k141_466_102 and k141_466_103 and k141_466_104 and k141_466_105 and k141_466_106 and k141_466_107 and k141_466_95 and k141_466_96 and k141_466_97 and k141_466_98 and k141_466_99)
   MetaNetX MNXR101865

43. Trimethylamine N-oxide reductase (menaquinol 8) (periplasm) (TMAOR1pp)
   H+ [periplasm] + Menaquinol 8 [cytosol] + Trimethylamine N-oxide [periplasm] → H2O [periplasm] + Menaquinone 8 [cytosol] + Trimethylamine [periplasm]
   Genes: k141_113_35 or (k141_113_34 and k141_113_35) or (k141_16_59 and k141_16_60)
   MetaNetX MNXR104879

44. NADPH Quinone Reductase (Menaquinone-8) (NADPHQR3)
   H+ + Menaquinone 8 + NADPH → Menaquinol 8 + NADP+  (cytosol)
   Genes: k141_16_67 or k141_237_37 or (k141_466_102 and k141_466_326)
   Rhea 29115, 29116; MetaNetX MNXR101892

45. Thiosulfate Dehydrogenase Demethylmenaquinol 8  periplasm (TSULDHpp2)
   2-Demethylmenaquinol 8 [cytosol] + 2 H+ [periplasm] + Thiosulfate [periplasm] → 2-Demethylmenaquinone 8 [cytosol] + Hydrogen sulfide [periplasm] + 2 H+ [cytosol] + Sulfite [periplasm]
   Genes: k141_655_94 and k141_693_92 and k141_693_93
   MetaNetX MNXR104961

46. Glycerol-3-phosphate dehydrogenase (demethylmenaquinone-8) (G3PD7), EC 1.1.99.5
   2-Demethylmenaquinone 8 + Glycerol 3-phosphate → 2-Demethylmenaquinol 8 + Dihydroxyacetone phosphate  (cytosol)
   Genes: (k141_466_64 and k141_466_65) or (k141_466_63 and k141_466_64 and k141_466_65)
   MetaNetX MNXR99882

47. Dimethyl sulfoxide reductase (Demethylmenaquinol 8) (periplasm) (DMSOR2pp)
   2-Demethylmenaquinol 8 [cytosol] + Dimethyl sulfoxide [periplasm] → 2-Demethylmenaquinone 8 [cytosol] + Dimethyl sulfide [periplasm] + H2O [periplasm]
   Genes: k141_113_35 or k141_655_95 or (k141_113_34 and k141_113_35) or (k141_655_94 and k141_655_95) or (k141_655_94 and k141_655_95 and k141_655_96)
   MetaNetX MNXR97532

48. Hydrogenase (Demethylmenaquinone-8: 2 protons) (periplasm) (HYD3pp), EC 1.18.99.1
   2-Demethylmenaquinone 8 [cytosol] + Hydrogen [cytosol] + 2 H+ [cytosol] → 2-Demethylmenaquinol 8 [cytosol] + 2 H+ [periplasm]
   Genes: (k141_16_34 and k141_16_35) or (k141_237_11 and k141_237_8) or (k141_16_34 and k141_16_35 and k141_16_36) or (k141_237_10 and k141_237_11 and k141_237_8 and k141_237_9)
   MetaNetX MNXR100755

49. Tetrathionate Dehydrogenase Demethylmenaquinol 8 periplasm (TETDHpp2)
   2-Demethylmenaquinol 8 [cytosol] + Tetrathionate [periplasm] → 2-Demethylmenaquinone 8 [cytosol] + 2 H+ [periplasm] + 2 Thiosulfate [periplasm]
   Genes: k141_417_20
   MetaNetX MNXR104780

50. NADH dehydrogenase (demethylmenaquinone-8 & 3 protons) (periplasm) (NADH18pp), EC 1.6.5.3
   2-Demethylmenaquinone 8 [cytosol] + 4 H+ [cytosol] + NADH [cytosol] → 2-Demethylmenaquinol 8 [cytosol] + 3 H+ [periplasm] + NAD+ [cytosol]
   Genes: (k141_466_100 and k141_466_101 and k141_466_103 and k141_466_104 and k141_466_105 and k141_466_106 and k141_466_107 and k141_466_96 and k141_466_97 and k141_466_98 and k141_466_99) or (k141_466_100 and k141_466_101 and k141_466_102 and k141_466_103 and k141_466_104 and k141_466_105 and k141_466_106 and k141_466_107 and k141_466_95 and k141_466_96 and k141_466_97 and k141_466_98 and k141_466_99)
   MetaNetX MNXR101866

51. Trimethylamine N-oxide reductase (demethylmenaquinol 8) (periplasm) (TMAOR2pp)
   2-Demethylmenaquinol 8 [cytosol] + H+ [periplasm] + Trimethylamine N-oxide [periplasm] → 2-Demethylmenaquinone 8 [cytosol] + H2O [periplasm] + Trimethylamine [periplasm]
   Genes: k141_113_35 or (k141_113_34 and k141_113_35) or (k141_16_59 and k141_16_60)
   MetaNetX MNXR104881

52. NADH dehydrogenase (demethylmenaquinone-8 & 0 protons) (NADH9)
   2-Demethylmenaquinone 8 + H+ + NADH → 2-Demethylmenaquinol 8 + NAD+  (cytosol)
   Genes: k141_16_67 or k141_285_9 or k141_624_31 or k141_722_27 or (k141_466_102 and k141_466_103 and k141_466_105 and k141_466_106 and k141_466_95 and k141_466_96 and k141_466_97 and k141_466_98 and k141_466_99 and k141_518_55) or (k141_29_83 and k141_466_100 and k141_466_101 and k141_466_102 and k141_466_103 and k141_466_104 and k141_466_105 and k141_466_106 and k141_466_107 and k141_466_95 and k141_466_96 and k141_466_97 and k141_466_98 and k141_466_99) or (k141_466_100 and k141_466_101 and k141_466_102 and k141_466_103 and k141_466_104 and k141_466_105 and k141_466_106 and k141_466_107 and k141_466_95 and k141_466_96 and k141_466_97 and k141_466_98 and k141_466_99 and k141_722_27)
   Rhea 30507, 30508; MetaNetX MNXR101876

53. NADPH Quinone Reductase (2-Demethylmenaquinone-8) (NADPHQR4)
   2-Demethylmenaquinone 8 + H+ + NADPH → 2-Demethylmenaquinol 8 + NADP+  (cytosol)
   Genes: k141_237_37
   Rhea 30511, 30512; MetaNetX MNXR101893

54. Thiosulfate Dehydrogenase ubiquinone 8  periplasm (TSULDHpp3)
   2 H+ [periplasm] + Ubiquinol-8 [cytosol] + Thiosulfate [periplasm] → Hydrogen sulfide [periplasm] + 2 H+ [cytosol] + Ubiquinone-8 [cytosol] + Sulfite [periplasm]
   Genes: k141_655_94 and k141_693_92 and k141_693_93
   MetaNetX MNXR104962

55. NAD(P) transhydrogenase (THD2), EC 1.6.1.1
   2 H+ [extracellular space] + NADH [cytosol] + NADP+ [cytosol] → 2 H+ [cytosol] + NAD+ [cytosol] + NADPH [cytosol]
   Genes: k141_29_83
   MetaNetX MNXR104805

56. NAD(P) transhydrogenase (periplasm) (THD2pp), EC 1.6.1.1
   2 H+ [periplasm] + NADH [cytosol] + NADP+ [cytosol] → 2 H+ [cytosol] + NAD+ [cytosol] + NADPH [cytosol]
   Genes: k141_29_83 or (k141_693_23 and k141_693_24)
   MetaNetX MNXR104805

57. Thioredoxin reductase (NADPH) (TRDR), EC 1.6.4.5, 1.8.1.9
   H+ + NADPH + Oxidized thioredoxin → NADP+ + Reduced thioredoxin  (cytosol)
   Genes: k141_232_6 or k141_286_16 or k141_578_120 or k141_642_26 or k141_647_69 or k141_655_88 or (k141_232_6 and k141_655_88) or (k141_286_16 and k141_647_69) or (k141_647_69 and k141_655_88)
   KEGG R02016; MetaNetX MNXR104766

58. Trithionate Reductase (TTONR2pp)
   Ubiquinol-8 [cytosol] + Trithionate [extracellular space] → 4 H+ [cytosol] + Ubiquinone-8 [cytosol] + Sulfite [extracellular space] + Thiosulfate [extracellular space]
   Genes: k141_417_20
   MetaNetX MNXR104974

59. Crotonobetainyl-CoA: carnitine CoA transferase (CRNCBCT), EC 2.8.3.21
   L-Carnitine + Crotonobetainyl-CoA ⇌ L-Carnitinyl-CoA + Crotonobetaine  (cytosol)
   Genes: k141_624_23
   Rhea 28526, 28527; KEGG R10643; MetaNetX MNXR96899

60. Carnityl-CoA dehydratse (CRNCDH), EC 4.2.1.149
   L-Carnitinyl-CoA ⇌ Crotonobetainyl-CoA + H2O  (cytosol)
   Genes: k141_624_21
   Rhea 28338, 28339; KEGG R10675; MetaNetX MNXR96900